Model Exported from COBRA Toolbox (ashi198/GSMM_internship): Arginine and proline metabolism
Organism: an organism or community that the file does not name
52 reactions and 43 genes.
The model file names no subsystems; reactions are grouped by the subsystem or pathway that their identifiers have in BiGG, VMH, KEGG or MetaCyc, so a group may be only a fragment of its pathway.

- H2O + L-Arginine <=> L-Ornithine + Urea in the unknownCompartment1. L-Arginine amidinohydrolase, encoded by COBRAProtein427. Included by getKEGGModelForOrganism (using HMMs)
- 2-Oxoglutarate + L-Ornithine <=> L-Glutamate + L-Glutamate 5-semialdehyde in the unknownCompartment1. L-Ornithine:2-oxo-acid aminotransferase, encoded by COBRAProtein275. Included by getKEGGModelForOrganism (using HMMs)
- ATP + L-Glutamate <=> ADP + L-Glutamyl 5-phosphate in the unknownCompartment1. ATP:L-glutamate 5-phosphotransferase, encoded by COBRAProtein325. Included by getKEGGModelForOrganism (using HMMs)
- NADP+ + Orthophosphate + L-Glutamate 5-semialdehyde <=> NADPH + H+ + L-Glutamyl 5-phosphate in the unknownCompartment1. L-glutamate-5-semialdehyde:NADP+ 5-oxidoreductase (phosphorylating), encoded by COBRAProtein98. Included by getKEGGModelForOrganism (using HMMs)
- H2O + NAD+ + L-Glutamate 5-semialdehyde <=> NADH + L-Glutamate + H+ in the unknownCompartment1. L-glutamate gamma-semialdehyde:NAD+ oxidoreductase, encoded by COBRAProtein88 or COBRAProtein93. Included by getKEGGModelForOrganism (using HMMs)
- Acetyl-CoA + L-Glutamate <=> CoA + N-Acetyl-L-glutamate in the unknownCompartment1. acetyl-CoA:L-glutamate N-acetyltransferase, encoded by COBRAProtein193. Included by getKEGGModelForOrganism (using HMMs)
- ATP + N-Acetyl-L-glutamate <=> ADP + N-Acetyl-L-glutamate 5-phosphate in the unknownCompartment1. ATP:N-acetyl-L-glutamate 5-phosphotransferase, encoded by COBRAProtein324. Included by getKEGGModelForOrganism (using HMMs)
- NADP+ + Orthophosphate + N-Acetyl-L-glutamate 5-semialdehyde <=> NADPH + H+ + N-Acetyl-L-glutamate 5-phosphate in the unknownCompartment1. N-acetyl-L-glutamate-5-semialdehyde:NADP+ 5-oxidoreductase (phosphrylating), encoded by COBRAProtein97. Included by getKEGGModelForOrganism (using HMMs)
- H2O + N-Succinyl-L-glutamate <=> L-Glutamate + Succinate in the unknownCompartment1. N-succinyl-L-glutamate amidohydrolase, encoded by COBRAProtein798. Included by getKEGGModelForOrganism (using HMMs)
- 2-Oxoglutarate + Putrescine <=> L-Glutamate + 4-Aminobutyraldehyde in the unknownCompartment1. putrescine:2-oxoglutarate aminotransferase, encoded by COBRAProtein275 or COBRAProtein276. Included by getKEGGModelForOrganism (using HMMs)
- 2-Oxoglutarate + N-Acetylornithine <=> L-Glutamate + N-Acetyl-L-glutamate 5-semialdehyde in the unknownCompartment1. N2-Acetyl-L-ornithine:2-oxoglutarate aminotransferase, encoded by COBRAProtein275. Included by getKEGGModelForOrganism (using HMMs)
- 2-Oxoglutarate + N2-Succinyl-L-ornithine <=> L-Glutamate + N-Succinyl-L-glutamate 5-semialdehyde in the unknownCompartment1. N2-succinyl-L-ornithine:2-oxoglutarate 5-aminotransferase, encoded by COBRAProtein275. Included by getKEGGModelForOrganism (using HMMs)
- 2-Oxoglutarate + L-erythro-4-Hydroxyglutamate <=> L-Glutamate + (4R)-4-Hydroxy-2-oxoglutarate in the unknownCompartment1. L-erythro-4-hydroxyglutamate:2-oxoglutarate aminotransferase, encoded by COBRAProtein263 or COBRAProtein272 or COBRAProtein273. Included by getKEGGModelForOrganism (using HMMs)
- D-Aspartate + (4R)-4-Hydroxy-2-oxoglutarate <=> Oxaloacetate + L-erythro-4-Hydroxyglutamate in the unknownCompartment1. D-aspartate:2-oxoglutarate aminotransferase, encoded by COBRAProtein280. Included by getKEGGModelForOrganism (using HMMs)
- 2 H2O + NAD+ + L-1-Pyrroline-3-hydroxy-5-carboxylate <=> NADH + H+ + L-erythro-4-Hydroxyglutamate in the unknownCompartment1. L-1-pyrroline-3-hydroxy-5-carboxylate:NAD+ oxidoreductase, encoded by COBRAProtein88 or COBRAProtein93. Included by getKEGGModelForOrganism (using HMMs)
- 2 H2O + NADP+ + L-1-Pyrroline-3-hydroxy-5-carboxylate <=> NADPH + H+ + L-erythro-4-Hydroxyglutamate in the unknownCompartment1. L-1-pyrroline-3-hydroxy-5-carboxylate:NADP+ oxidoreductase, encoded by COBRAProtein88 or COBRAProtein93. Included by getKEGGModelForOrganism (using HMMs)
- NADH + H+ + L-erythro-4-Hydroxyglutamate <=> H2O + NAD+ + L-4-Hydroxyglutamate semialdehyde in the unknownCompartment1. L-erythro-4-Hydroxyglutamate:NAD+ oxidoreductase, encoded by COBRAProtein88 or COBRAProtein93. Included by getKEGGModelForOrganism (using HMMs)
- H2O + NAD+ + N-Succinyl-L-glutamate 5-semialdehyde <=> NADH + H+ + N-Succinyl-L-glutamate in the unknownCompartment1. N-succinyl-L-glutamate 5-semialdehyde:NAD+ oxidoreductase, encoded by COBRAProtein92. Included by getKEGGModelForOrganism (using HMMs)
- H2O + NADP+ + 4-Aminobutyraldehyde <=> NADPH + H+ + 4-Aminobutanoate in the unknownCompartment1. 4-Aminobutyraldehyde:NAD+ oxidoreductase, encoded by COBRAProtein85 or COBRAProtein86 or COBRAProtein87. Included by getKEGGModelForOrganism (using HMMs)
- H2O + 4-Guanidinobutanoate <=> Urea + 4-Aminobutanoate in the unknownCompartment1. 4-Guanidinobutanoate amidinohydrolase, encoded by COBRAProtein427. Included by getKEGGModelForOrganism (using HMMs)
- ATP + Urea + HCO3- <=> ADP + Orthophosphate + Urea-1-carboxylate in the unknownCompartment1. Urea:carbon-dioxide ligase (ADP-forming), encoded by COBRAProtein636. Included by getKEGGModelForOrganism (using HMMs)
- H2O + Urea-1-carboxylate <=> 2 CO2 + 2 Ammonia in the unknownCompartment1. urea-1-carboxylate amidohydrolase, encoded by COBRAProtein411. Included by getKEGGModelForOrganism (using HMMs)
- H2O + Agmatine <=> Urea + Putrescine in the unknownCompartment1. Agmatine amidinohydrolase, encoded by COBRAProtein427. Included by getKEGGModelForOrganism (using HMMs)
- H2O + N-Carbamoylputrescine <=> CO2 + Ammonia + Putrescine in the unknownCompartment1. N-Carbamoylputrescine amidohydrolase, encoded by COBRAProtein446 or COBRAProtein447. Included by getKEGGModelForOrganism (using HMMs)
- Pyruvate + Putrescine <=> L-Alanine + 4-Aminobutyraldehyde in the unknownCompartment1. putrescine:pyruvate aminotransferase, encoded by COBRAProtein277. Included by getKEGGModelForOrganism (using HMMs)
- H2O + NAD+ + 4-Aminobutyraldehyde <=> NADH + H+ + 4-Aminobutanoate in the unknownCompartment1. 4-aminobutanal:NAD+ 1-oxidoreductase;, encoded by COBRAProtein85 or COBRAProtein86 or COBRAProtein87. Included by getKEGGModelForOrganism (using HMMs)
- NADPH + H+ + Putrescine + L-Aspartate 4-semialdehyde <=> H2O + NADP+ + Carboxyspermidine in the unknownCompartment1. carboxyspermidine:NADP+ oxidoreductase, encoded by COBRAProtein136. Included by getKEGGModelForOrganism (using HMMs)
- Carboxyspermidine <=> CO2 + Spermidine in the unknownCompartment1. carboxyspermidine carboxy-lyase (spermidine-forming), encoded by COBRAProtein891. Included by getKEGGModelForOrganism (using HMMs)
- H2O + N-Acetylornithine <=> Acetate + L-Ornithine in the unknownCompartment1. N2-Acetyl-L-ornithine amidohydrolase, encoded by COBRAProtein417. Included by getKEGGModelForOrganism (using HMMs)
- H2O + N-Acetyl-L-citrulline <=> Acetate + L-Citrulline in the unknownCompartment1. N-acetyl-L-citrulline amidohydrolase, encoded by COBRAProtein417. Included by getKEGGModelForOrganism (using HMMs)
- H2O + L-Arginine <=> Ammonia + L-Citrulline in the unknownCompartment1. L-Arginine iminohydrolase, encoded by COBRAProtein429 or COBRAProtein430. Included by getKEGGModelForOrganism (using HMMs)
- L-Ornithine + Carbamoyl phosphate <=> Orthophosphate + L-Citrulline in the unknownCompartment1. Carbamoyl-phosphate:L-ornithine carbamoyltransferase, encoded by COBRAProtein187 or COBRAProtein188. Included by getKEGGModelForOrganism (using HMMs)
- L-Arginine <=> CO2 + Agmatine in the unknownCompartment1. L-arginine carboxy-lyase (agmatine-forming), encoded by COBRAProtein461. Included by getKEGGModelForOrganism (using HMMs)
- H2O + Agmatine <=> Ammonia + N-Carbamoylputrescine in the unknownCompartment1. Agmatine iminohydrolase, encoded by COBRAProtein856. Included by getKEGGModelForOrganism (using HMMs)
- L-Arginine + Succinyl-CoA <=> CoA + N2-Succinyl-L-arginine in the unknownCompartment1. succinyl-CoA:L-arginine N2-succinyltransferase, encoded by COBRAProtein217. Included by getKEGGModelForOrganism (using HMMs)
- NAD+ + L-Proline <=> NADH + H+ + (S)-1-Pyrroline-5-carboxylate in the unknownCompartment1. L-Proline:NAD+ 5-oxidoreductase, encoded by COBRAProtein132. Included by getKEGGModelForOrganism (using HMMs)
- NADP+ + L-Proline <=> NADPH + H+ + (S)-1-Pyrroline-5-carboxylate in the unknownCompartment1. L-Proline:NADP+ 5-oxidoreductase, encoded by COBRAProtein132. Included by getKEGGModelForOrganism (using HMMs)
- L-Proline + Quinone <=> (S)-1-Pyrroline-5-carboxylate + Hydroquinone (C15603) in the unknownCompartment1. L-proline:quinone oxidoreductase, encoded by COBRAProtein93. Included by getKEGGModelForOrganism (using HMMs)
- H2O + 1-Pyrroline-4-hydroxy-2-carboxylate <=> Ammonia + 2,5-Dioxopentanoate in the unknownCompartment1. 1-pyrroline-4-hydroxy-2-carboxylate aminohydrolase (decyclizing), encoded by COBRAProtein491. Included by getKEGGModelForOrganism (using HMMs)
- H2O + Creatinine <=> Ammonia + N-Methylhydantoin in the unknownCompartment1. Creatinine iminohydrolase, encoded by COBRAProtein433. Included by getKEGGModelForOrganism (using HMMs)
- 5-Guanidino-2-oxopentanoate <=> CO2 + 4-Guanidinobutanal in the unknownCompartment1. 2-oxo-5-Guanidinopentanoate carboxy-lyase, encoded by COBRAProtein99 or COBRAProtein100 or COBRAProtein101 or COBRAProtein102. Included by getKEGGModelForOrganism (using HMMs)
- H2O + NAD+ + 4-Guanidinobutanal <=> NADH + H+ + 4-Guanidinobutanoate in the unknownCompartment1. 4-Guanidinobutanal:NAD+ 1-oxidoreductase, encoded by COBRAProtein85 or COBRAProtein86. Included by getKEGGModelForOrganism (using HMMs)
- H2O + 4-Guanidinobutanamide <=> Ammonia + 4-Guanidinobutanoate in the unknownCompartment1. 4-Guanidinobutanamide amidohydrolase, encoded by COBRAProtein411. Included by getKEGGModelForOrganism (using HMMs)
- NAD+ + Hydroxyproline <=> NADH + H+ + L-1-Pyrroline-3-hydroxy-5-carboxylate in the unknownCompartment1. trans-4-Hydroxy-L-proline:NAD+ 5-oxidoreductase, encoded by COBRAProtein132. Included by getKEGGModelForOrganism (using HMMs)
- NADP+ + Hydroxyproline <=> NADPH + H+ + L-1-Pyrroline-3-hydroxy-5-carboxylate in the unknownCompartment1. trans-4-Hydroxy-L-proline:NADP+ 5-oxidoreductase, encoded by COBRAProtein132. Included by getKEGGModelForOrganism (using HMMs)
- H2O + NAD+ + N4-Acetylaminobutanal <=> NADH + H+ + 4-Acetamidobutanoate in the unknownCompartment1. N4-Acetylaminobutanal:NAD+ oxidoreductase, encoded by COBRAProtein85 or COBRAProtein86 or COBRAProtein87. Included by getKEGGModelForOrganism (using HMMs)
- Carbamoyl phosphate + N-Acetylornithine <=> Orthophosphate + N-Acetyl-L-citrulline in the unknownCompartment1. carbamoyl-phosphate:N2-acetyl-L-ornithine carbamoyltransferase, encoded by COBRAProtein186 or COBRAProtein187 or COBRAProtein188. Included by getKEGGModelForOrganism (using HMMs)
- H2O + Oxygen + gamma-L-Glutamylputrescine <=> Ammonia + Hydrogen peroxide + gamma-Glutamyl-gamma-aminobutyraldehyde in the unknownCompartment1. rxn05124, encoded by COBRAProtein131. Included by getKEGGModelForOrganism (using HMMs)
- H2O + NAD+ + gamma-Glutamyl-gamma-aminobutyraldehyde <=> NADH + H+ + 4-(L-gamma-Glutamylamino)butanoate in the unknownCompartment1. 4-(gamma-L-glutamylamino)butanal:NAD+ oxidoreductase, encoded by COBRAProtein85 or COBRAProtein86 or COBRAProtein87. Included by getKEGGModelForOrganism (using HMMs)
- H2O + NADP+ + gamma-Glutamyl-gamma-aminobutyraldehyde <=> NADPH + H+ + 4-(L-gamma-Glutamylamino)butanoate in the unknownCompartment1. 4-(gamma-L-glutamylamino)butanal:NADP+ oxidoreductase, encoded by COBRAProtein85 or COBRAProtein86 or COBRAProtein87. Included by getKEGGModelForOrganism (using HMMs)
- NADPH + H+ + L-Aspartate 4-semialdehyde + 1,3-Diaminopropane <=> H2O + NADP+ + Carboxynorspermidine in the unknownCompartment1. carboxynorspermidine:NADP+ oxidoreductase, encoded by COBRAProtein136. Included by getKEGGModelForOrganism (using HMMs)
- Carboxynorspermidine <=> CO2 + Norspermidine in the unknownCompartment1. carboxynorspermidine carboxy-lyase (norspermidine-forming), encoded by COBRAProtein891. Included by getKEGGModelForOrganism (using HMMs)